# Fatty acid biosynthesis - Streptococcus salivarius 57.I
KEGG pathway stf00061
Organism: Streptococcus salivarius 57.I (Prokaryotes > Bacteria > Bacilli > Streptococcus)
Derived from the reference map by orthology, which does not show that the pathway is active here.
Class: Metabolism > Lipid metabolism

Fatty acid biosynthesis, elongation (module M00083, complete in this genome)
1) Acetyl-[acyl-carrier protein] + Malonyl-[acyl-carrier protein] => Acetoacetyl-[acp]. Acetyl-[acyl-carrier protein] + Malonyl-[acyl-carrier protein] <=> Acetoacetyl-[acp] + CO2 + Acyl-carrier protein (R04355, EC 2.3.1.179). Catalysed by 3-oxoacyl-[acyl-carrier-protein] synthase II: fabF (Ssal_01802).
2) Acetoacetyl-[acp] <=> (3R)-3-Hydroxybutanoyl-[acyl-carrier protein]. (3R)-3-Hydroxybutanoyl-[acyl-carrier protein] + NADP+ <=> Acetoacetyl-[acp] + NADPH + H+ (R04533, EC 1.1.1.100). Catalysed by 3-oxoacyl-[acyl-carrier protein] reductase: fabG (Ssal_01803).
3) (3R)-3-Hydroxybutanoyl-[acyl-carrier protein] <=> But-2-enoyl-[acyl-carrier protein]. (3R)-3-Hydroxybutanoyl-[acyl-carrier protein] <=> But-2-enoyl-[acyl-carrier protein] + H2O (R04428, EC 4.2.1.59). Catalysed by 3-hydroxyacyl-[acyl-carrier-protein] dehydratase: fabZ (Ssal_01800).
4) But-2-enoyl-[acyl-carrier protein] <=> Butyryl-[acp]. Butyryl-[acp] + NAD+ <=> But-2-enoyl-[acyl-carrier protein] + NADH + H+ (R04429, EC 1.3.1.9). Catalysed by enoyl-[acyl-carrier protein] reductase II: fabK (Ssal_01805).
5) Butyryl-[acp] + Malonyl-[acyl-carrier protein] => 3-Oxohexanoyl-[acp]. Butyryl-[acp] + Malonyl-[acyl-carrier protein] <=> 3-Oxohexanoyl-[acp] + CO2 + Acyl-carrier protein (R04952, EC 2.3.1.179). Catalysed by 3-oxoacyl-[acyl-carrier-protein] synthase II: fabF.
6) 3-Oxohexanoyl-[acp] <=> (3R)-3-Hydroxyhexanoyl-[acyl-carrier protein]. (3R)-3-Hydroxyhexanoyl-[acyl-carrier protein] + NADP+ <=> 3-Oxohexanoyl-[acp] + NADPH + H+ (R04953, EC 1.1.1.100). Catalysed by 3-oxoacyl-[acyl-carrier protein] reductase: fabG.
7) (3R)-3-Hydroxyhexanoyl-[acyl-carrier protein] <=> trans-Hex-2-enoyl-[acp]. (3R)-3-Hydroxyhexanoyl-[acyl-carrier protein] <=> trans-Hex-2-enoyl-[acp] + H2O (R04954, EC 4.2.1.59). Catalysed by 3-hydroxyacyl-[acyl-carrier-protein] dehydratase: fabZ.
8) trans-Hex-2-enoyl-[acp] <=> Hexanoyl-[acp]. Hexanoyl-[acp] + NAD+ <=> trans-Hex-2-enoyl-[acp] + NADH + H+ (R04955, EC 1.3.1.9). Catalysed by enoyl-[acyl-carrier protein] reductase II: fabK.
9) Hexanoyl-[acp] + Malonyl-[acyl-carrier protein] => 3-Oxooctanoyl-[acp]. Hexanoyl-[acp] + Malonyl-[acyl-carrier protein] <=> 3-Oxooctanoyl-[acp] + CO2 + Acyl-carrier protein (R04957, EC 2.3.1.179). Catalysed by 3-oxoacyl-[acyl-carrier-protein] synthase II: fabF.
10) 3-Oxooctanoyl-[acp] <=> (3R)-3-Hydroxyoctanoyl-[acyl-carrier protein]. (3R)-3-Hydroxyoctanoyl-[acyl-carrier protein] + NADP+ <=> 3-Oxooctanoyl-[acp] + NADPH + H+ (R04536, EC 1.1.1.100). Catalysed by 3-oxoacyl-[acyl-carrier protein] reductase: fabG.
11) (3R)-3-Hydroxyoctanoyl-[acyl-carrier protein] <=> trans-Oct-2-enoyl-[acp]. (3R)-3-Hydroxyoctanoyl-[acyl-carrier protein] <=> trans-Oct-2-enoyl-[acp] + H2O (R04537, EC 4.2.1.59). Catalysed by 3-hydroxyacyl-[acyl-carrier-protein] dehydratase: fabZ.
12) trans-Oct-2-enoyl-[acp] <=> Octanoyl-[acp]. Octanoyl-[acp] + NAD+ <=> trans-Oct-2-enoyl-[acp] + NADH + H+ (R04958, EC 1.3.1.9). Catalysed by enoyl-[acyl-carrier protein] reductase II: fabK.
13) Octanoyl-[acp] + Malonyl-[acyl-carrier protein] => 3-Oxodecanoyl-[acp]. Octanoyl-[acp] + Malonyl-[acyl-carrier protein] <=> 3-Oxodecanoyl-[acp] + CO2 + Acyl-carrier protein (R04960, EC 2.3.1.179). Catalysed by 3-oxoacyl-[acyl-carrier-protein] synthase II: fabF.
14) 3-Oxodecanoyl-[acp] <=> (3R)-3-Hydroxydecanoyl-[acyl-carrier protein]. (3R)-3-Hydroxydecanoyl-[acyl-carrier protein] + NADP+ <=> 3-Oxodecanoyl-[acp] + NADPH (R04534, EC 1.1.1.100). Catalysed by 3-oxoacyl-[acyl-carrier protein] reductase: fabG.
15) (3R)-3-Hydroxydecanoyl-[acyl-carrier protein] <=> trans-Dec-2-enoyl-[acp]. (3R)-3-Hydroxydecanoyl-[acyl-carrier protein] <=> trans-Dec-2-enoyl-[acp] + H2O (R04535, EC 4.2.1.59). Catalysed by 3-hydroxyacyl-[acyl-carrier-protein] dehydratase: fabZ.
16) trans-Dec-2-enoyl-[acp] <=> Decanoyl-[acp]. Decanoyl-[acp] + NAD+ <=> trans-Dec-2-enoyl-[acp] + NADH + H+ (R04961, EC 1.3.1.9). Catalysed by enoyl-[acyl-carrier protein] reductase II: fabK.
17) Decanoyl-[acp] + Malonyl-[acyl-carrier protein] => 3-Oxododecanoyl-[acp]. Decanoyl-[acp] + Malonyl-[acyl-carrier protein] <=> 3-Oxododecanoyl-[acp] + CO2 + Acyl-carrier protein (R04963, EC 2.3.1.179). Catalysed by 3-oxoacyl-[acyl-carrier-protein] synthase II: fabF.
18) 3-Oxododecanoyl-[acp] <=> (3R)-3-Hydroxydodecanoyl-[acyl-carrier protein]. (3R)-3-Hydroxydodecanoyl-[acyl-carrier protein] + NADP+ <=> 3-Oxododecanoyl-[acp] + NADPH + H+ (R04964, EC 1.1.1.100). Catalysed by 3-oxoacyl-[acyl-carrier protein] reductase: fabG.
19) (3R)-3-Hydroxydodecanoyl-[acyl-carrier protein] <=> trans-Dodec-2-enoyl-[acp]. (3R)-3-Hydroxydodecanoyl-[acyl-carrier protein] <=> trans-Dodec-2-enoyl-[acp] + H2O (R04965, EC 4.2.1.59). Catalysed by 3-hydroxyacyl-[acyl-carrier-protein] dehydratase: fabZ.
20) trans-Dodec-2-enoyl-[acp] <=> Dodecanoyl-[acyl-carrier protein]. Dodecanoyl-[acyl-carrier protein] + NAD+ <=> trans-Dodec-2-enoyl-[acp] + NADH + H+ (R04724, EC 1.3.1.9). Catalysed by enoyl-[acyl-carrier protein] reductase II: fabK.
21) Dodecanoyl-[acyl-carrier protein] + Malonyl-[acyl-carrier protein] => 3-Oxotetradecanoyl-[acp]. Dodecanoyl-[acyl-carrier protein] + Malonyl-[acyl-carrier protein] <=> 3-Oxotetradecanoyl-[acp] + CO2 + Acyl-carrier protein (R04726, EC 2.3.1.179). Catalysed by 3-oxoacyl-[acyl-carrier-protein] synthase II: fabF.
22) 3-Oxotetradecanoyl-[acp] <=> (3R)-3-Hydroxytetradecanoyl-[acyl-carrier protein]. (3R)-3-Hydroxytetradecanoyl-[acyl-carrier protein] + NADP+ <=> 3-Oxotetradecanoyl-[acp] + NADPH + H+ (R04566, EC 1.1.1.100). Catalysed by 3-oxoacyl-[acyl-carrier protein] reductase: fabG.
23) (3R)-3-Hydroxytetradecanoyl-[acyl-carrier protein] <=> trans-Tetradec-2-enoyl-[acp]. (3R)-3-Hydroxytetradecanoyl-[acyl-carrier protein] <=> trans-Tetradec-2-enoyl-[acp] + H2O (R04568, EC 4.2.1.59). Catalysed by 3-hydroxyacyl-[acyl-carrier-protein] dehydratase: fabZ.
24) trans-Tetradec-2-enoyl-[acp] <=> Tetradecanoyl-[acp]. Tetradecanoyl-[acp] + NAD+ <=> trans-Tetradec-2-enoyl-[acp] + NADH + H+ (R04966, EC 1.3.1.9). Catalysed by enoyl-[acyl-carrier protein] reductase II: fabK.
25) Tetradecanoyl-[acp] + Malonyl-[acyl-carrier protein] => 3-Oxohexadecanoyl-[acp]. Tetradecanoyl-[acp] + Malonyl-[acyl-carrier protein] <=> 3-Oxohexadecanoyl-[acp] + CO2 + Acyl-carrier protein (R04968, EC 2.3.1.179). Catalysed by 3-oxoacyl-[acyl-carrier-protein] synthase II: fabF.
26) 3-Oxohexadecanoyl-[acp] <=> (3R)-3-Hydroxypalmitoyl-[acyl-carrier protein]. (3R)-3-Hydroxypalmitoyl-[acyl-carrier protein] + NADP+ <=> 3-Oxohexadecanoyl-[acp] + NADPH + H+ (R04543, EC 1.1.1.100). Catalysed by 3-oxoacyl-[acyl-carrier protein] reductase: fabG.
27) (3R)-3-Hydroxypalmitoyl-[acyl-carrier protein] <=> trans-Hexadec-2-enoyl-[acp]. (3R)-3-Hydroxypalmitoyl-[acyl-carrier protein] <=> trans-Hexadec-2-enoyl-[acp] + H2O (R04544, EC 4.2.1.59). Catalysed by 3-hydroxyacyl-[acyl-carrier-protein] dehydratase: fabZ.
28) trans-Hexadec-2-enoyl-[acp] <=> Hexadecanoyl-[acp]. Hexadecanoyl-[acp] + NAD+ <=> trans-Hexadec-2-enoyl-[acp] + NADH + H+ (R04969, EC 1.3.1.9). Catalysed by enoyl-[acyl-carrier protein] reductase II: fabK.

Fatty acid biosynthesis, initiation (module M00082, complete in this genome)
1) Acetyl-CoA <=> Malonyl-CoA. ATP + Acetyl-CoA + HCO3- <=> ADP + Orthophosphate + Malonyl-CoA (R00742, EC 6.4.1.2). Catalysed by acetyl-CoA carboxylase, biotin carboxylase subunit: accC (Ssal_01798); acetyl-CoA carboxylase carboxyl transferase subunit alpha: accA (Ssal_01796); acetyl-CoA carboxylase carboxyl transferase subunit beta: accD (Ssal_01797); acetyl-CoA carboxylase biotin carboxyl carrier protein: accB (Ssal_01801).
2) Malonyl-CoA => Malonyl-[acyl-carrier protein]. Malonyl-CoA + Acyl-carrier protein <=> CoA + Malonyl-[acyl-carrier protein] (R01626, EC 2.3.1.39). Catalysed by [acyl-carrier-protein] S-malonyltransferase: fabD (Ssal_01804).
3) From the substrate of step 1: Acetyl-CoA => Acetyl-[acyl-carrier protein]. Reaction R01624. No gene is listed for this step.
4) Acetyl-[acyl-carrier protein] + Malonyl-[acyl-carrier protein] => Acetoacetyl-[acp]. Reaction R04355 (fabF), as in step 1 of module M00083.
* Alternative to steps 3-4: Acetyl-CoA + Malonyl-[acyl-carrier protein] => Acetoacetyl-[acp]. Acetyl-CoA + Malonyl-[acyl-carrier protein] <=> Acetoacetyl-[acp] + CoA + CO2 (R10707, EC 2.3.1.180). Catalysed by 3-oxoacyl-[acyl-carrier-protein] synthase III: fabH (Ssal_01807).

Further reactions
* Acyl-[acyl-carrier protein] + Malonyl-[acyl-carrier protein] => 3-Oxoacyl-[acyl-carrier protein]. Acyl-[acyl-carrier protein] + Malonyl-[acyl-carrier protein] <=> 3-Oxoacyl-[acyl-carrier protein] + CO2 + Acyl-carrier protein (R02768, EC 2.3.1.179). Catalysed by 3-oxoacyl-[acyl-carrier-protein] synthase II: fabF.
* 3-Oxoacyl-[acyl-carrier protein] <=> (3R)-3-Hydroxyacyl-[acyl-carrier protein]. (3R)-3-Hydroxyacyl-[acyl-carrier protein] + NADP+ <=> 3-Oxoacyl-[acyl-carrier protein] + NADPH + H+ (R02767, EC 1.1.1.100). Catalysed by 3-oxoacyl-[acyl-carrier protein] reductase: fabG.
* (3R)-3-Hydroxyacyl-[acyl-carrier protein] <=> trans-2,3-Dehydroacyl-[acyl-carrier protein]. (3R)-3-Hydroxyacyl-[acyl-carrier protein] <=> trans-2,3-Dehydroacyl-[acyl-carrier protein] + H2O (R10208, EC 4.2.1.59). Catalysed by 3-hydroxyacyl-[acyl-carrier-protein] dehydratase: fabZ.
* trans-2,3-Dehydroacyl-[acyl-carrier protein] <=> Acyl-[acyl-carrier protein]. Acyl-[acyl-carrier protein] + NAD+ <=> trans-2,3-Dehydroacyl-[acyl-carrier protein] + NADH + H+ (R01403, EC 1.3.1.9). Catalysed by enoyl-[acyl-carrier protein] reductase II: fabK.
* Hexadecanoyl-[acp] + Malonyl-[acyl-carrier protein] => 3-Oxostearoyl-[acp]. Hexadecanoyl-[acp] + Malonyl-[acyl-carrier protein] <=> 3-Oxostearoyl-[acp] + Acyl-carrier protein + CO2 (R07762, EC 2.3.1.179). Catalysed by 3-oxoacyl-[acyl-carrier-protein] synthase II: fabF.
* 3-Oxostearoyl-[acp] <=> (3R)-3-Hydroxyoctadecanoyl-[acyl-carrier protein]. 3-Oxostearoyl-[acp] + NADPH + H+ <=> (3R)-3-Hydroxyoctadecanoyl-[acyl-carrier protein] + NADP+ (R07763, EC 1.1.1.100). Catalysed by 3-oxoacyl-[acyl-carrier protein] reductase: fabG.
* (3R)-3-Hydroxyoctadecanoyl-[acyl-carrier protein] <=> (2E)-Octadecenoyl-[acp]. (3R)-3-Hydroxyoctadecanoyl-[acyl-carrier protein] <=> (2E)-Octadecenoyl-[acp] + H2O (R07764, EC 2.3.1.-, 4.2.1.-). Catalysed by 3-hydroxyacyl-[acyl-carrier-protein] dehydratase: fabZ.
* (2E)-Octadecenoyl-[acp] <=> Octadecanoyl-[acyl-carrier protein]. (2E)-Octadecenoyl-[acp] + NADH + H+ <=> Octadecanoyl-[acyl-carrier protein] + NAD+ (R07765, EC 1.3.1.9). Catalysed by enoyl-[acyl-carrier protein] reductase II: fabK.
* trans-Dec-2-enoyl-[acp] <=> cis-Dec-3-enoyl-[acp] (R07639, EC 5.3.3.14). Catalysed by trans-2-decenoyl-[acyl-carrier protein] isomerase: paaG (Ssal_01809).

Other genes on the map
* acpP (Ssal_01806): acyl carrier protein [K02078]
* Ssal_02142: acyl carrier protein [K02078]

Modules complete in this genome
* Fatty acid biosynthesis, initiation (M00082)
* Fatty acid biosynthesis, elongation (M00083)
